Fatty acid oxidation in Escherichia coli HM27
Subsystem of AGORA2 Escherichia coli HM27, a genome-scale metabolic model of Escherichia coli HM27, version 2.01. It holds 22 reactions and 25 genes.

reaction | equation | compartment | EC | gene rule | PMID
ACACT2r: acetyl-CoA C-acyltransferase (butanoyl-CoA) (r) | Acetyl-CoA + Butanoyl-CoA ⇌ 3-Oxohexanoyl-CoA + CoA | cytosol | 2.3.1.16 | (WP_000531976.1 or HM27_RS04435 or WP_000438711.1 or HM27_RS12555) or (WP_000786563.1 or HM27_RS04435 or WP_000656009.1 or HM27_RS21090 or HM27_RS12555 or HM27_RS20560) | -
ACACT3r: acetyl-CoA C-acyltransferase (hexanoyl-CoA) (r) | Acetyl-CoA + Hexanoyl-CoA (n-C6:0CoA) ⇌ 3-Oxooctanoyl-CoA + CoA | cytosol | 2.3.1.16 | HM27_RS12555 or WP_000438711.1 or WP_000531976.1 or HM27_RS04435 | -
ACACT4r: acetyl-CoA C-acyltransferase (octanoyl-CoA) (r) | Acetyl-CoA + Octanoyl-CoA (n-C8:0CoA) ⇌ 3-Oxodecanoyl-CoA + CoA | cytosol | 2.3.1.16 | HM27_RS12555 or WP_000438711.1 or HM27_RS04435 or WP_000531976.1 | -
ACACT5r: acetyl-CoA C-acyltransferase (decanoyl-CoA) (r) | Acetyl-CoA + Decanoyl-CoA (n-C10:0CoA) ⇌ 3-Oxododecanoyl-CoA + CoA | cytosol | 2.3.1.16 | WP_000531976.1 or HM27_RS04435 or WP_000438711.1 or HM27_RS12555 | -
ACACT6r: acetyl-CoA C-acyltransferase (dodecanoyl-CoA) (r) | Acetyl-CoA + Dodecanoyl-CoA (n-C12:0CoA) ⇌ 3-Oxotetradecanoyl-CoA + CoA | cytosol | 2.3.1.16 | WP_000438711.1 or HM27_RS12555 or HM27_RS04435 or WP_000531976.1 | -
ACACT7r: acetyl-CoA C-acyltransferase (tetradecanoyl-CoA) (r) | Acetyl-CoA + Tetradecanoyl-CoA (n-C14:0CoA) ⇌ 3-oxopalmitoyl-CoA(4-) + CoA | cytosol | 2.3.1.16 | HM27_RS12555 or WP_000438711.1 or HM27_RS04435 or WP_000531976.1 | -
ACAH: O-Acylcarnitine acylhydrolase | H2O + O-Acylcarnitine ⇌ R total + L-Carnitine + H+ | cytosol | - | WP_000815414.1 or HM27_RS06150 | -
CRNCBCT: crotonobetainyl-CoA: carnitine CoA transferase | L-Carnitine + crotonobetainyl-CoA ⇌ L-Carnitinyl-CoA + crotonobetaine | cytosol | 2.8.3.21 | HM27_RS02850 | -
BBTCOAOX: Butyrobetainyl-CoA conversion to crotonobetainyl-CoA | gamma-butyrobetainyl-CoA + NAD+ ⇌ crotonobetainyl-CoA + H+ + NADH | cytosol | - | - | -
CE4843HYDc: Acylcoa Hydrolase, Cis, Cis-11, 14-Eicosadienoyl Coenzyme A | cis,cis-11,14-eicosadienoyl-CoA + H2O → CoA + Cis,Cis-11,14-Eicosadienoic Acid + H+ | cytosol | - | WP_019841937.1 or HM27_RS22390 or HM27_RS06790 | -
DCOAH: (13Z,16Z)-Docosadi-13,16-enoyl-CoA hydrolase | (13Z,16Z)-Docosadi-13,16-enoyl-CoA + H2O ⇌ CoA + 13,16-Docosadienoic acid + 2 H+ | cytosol | - | WP_019841937.1 or HM27_RS22390 or HM27_RS06790 | -
FA80ACPHi: fatty-acyl-ACP hydrolase | H2O + Octanoyl-ACP (n-C8:0ACP) → acyl carrier protein + H+ + octanoate (n-C8:0) | cytosol | 3.1.2.21 | HM27_RS06790 or HM27_RS22390 or WP_019841937.1 | -
ACOATA: Acetyl Coenzyme A Acp Transacylase | acyl carrier protein + Acetyl-CoA ⇌ Acetyl-ACP + CoA | cytosol | 2.3.1.38 | HM27_RS09795 and HM27_RS09815 | -
FAACPH: fatty-acyl-ACP hydrolase | Decanoyl-ACP (n-C10:0ACP) + H2O ⇌ acyl carrier protein + caprate + H+ | cytosol | - | WP_019841937.1 or HM27_RS22390 or HM27_RS06790 | -
MCOATA: Malonyl Coenzyme A-Acp Transacylase | acyl carrier protein + Malonyl-CoA ⇌ CoA + Malonyl-[acyl-carrier protein] | cytosol | 2.3.1.85 | HM27_RS09550 or HM27_RS09810 | -
HACLCOAOR: (3S)-3-Hydroxyacyl-CoA:NAD+ oxidoreductase | (S)-3-Hydroxyacyl-CoA + NAD+ ⇌ 3-Oxoacyl-CoA + H+ + NADH | cytosol | - | HM27_RS04440 or HM27_RS12560 | -
HBCOAOR: (S)-3-Hydroxybutanoyl-CoA:NADP+ oxidoreductase | 3-Hydroxybutanoyl-CoA + NADP+ ⇌ Acetoacetyl-CoA + 2 H+ + NADPH | cytosol | - | WP_000982270.1 | -
HMR_0366: Palmitoyl Coenzyme A Hydrolase | clupanodonyl CoA + H2O → clupanodonic acid + CoA + H+ | cytosol | 3.1.2.2 | HM27_RS22390 or HM27_RS06790 or WP_019841937.1 | -
HMR_0382: Palmitoyl Coenzyme A Hydrolase | 11Z,14Z,17Z-Eicosatrienoyl Coenzyme A + H2O → 11,14,17-Eicosatrienoic acid + CoA + H+ | cytosol | 3.1.2.2 | WP_019841937.1 or HM27_RS22390 or HM27_RS06790 | -
HMR_0414: Palmitoyl Coenzyme A Hydrolase | adrenyl coenzyme A + H2O → adrenic acid + CoA + H+ | cytosol | 3.1.2.2 | WP_019841937.1 or HM27_RS06790 or HM27_RS22390 | -
PCOAAT: Palmitoyl-CoA:retinol O-acyltransferase | O2 + Palmitoyl-CoA (n-C16:0CoA) + All-trans-Retinol → Retinyl Palmitate + CoA + H2O | cytosol | - | WP_000584522.1 or HM27_RS20975 or WP_000086709.1 | -
r0641: (5-Glutamyl)-Peptide:Amino-Acid 5-Glutamyltransferase Arachidonic Acid Metabolism | H2O + leukotriene C4(2-) ⇌ L-glutamate + Leukotriene D4 | cytosol | 3.4.19.14 | WP_000513798.1 | -

Genes: WP_000531976.1, HM27_RS04435, WP_000438711.1, HM27_RS12555, WP_000786563.1, WP_000656009.1, HM27_RS21090, HM27_RS20560, WP_000815414.1, HM27_RS06150, HM27_RS09795, HM27_RS09815, WP_019841937.1, HM27_RS22390, HM27_RS06790, HM27_RS02850, HM27_RS04440, HM27_RS12560, WP_000982270.1, HM27_RS09550, HM27_RS09810, WP_000584522.1, HM27_RS20975, WP_000086709.1, WP_000513798.1